One subsystem of AGORA2 Salmonella enterica subsp enterica serovar Choleraesuis str, a genome-scale metabolic model of Salmonella enterica subsp enterica serovar Choleraesuis str, version 2.01: 23 reactions and 21 genes.

1. Carbamoyl-Phosphate Synthase (Glutamine-Hydrolysing), EC 6.3.5.5
   2 ATP + L-glutamine + H2O + Bicarbonate -> 2 ADP + Carbamoyl phosphate + L-glutamate + 2 H+ + phosphate  (cytosol)
   Genes: 321314.9.300_4.peg or 321314.9.301_1.peg

2. aspartate carbamoyltransferase, EC 2.1.3.2
   L-aspartate + Carbamoyl phosphate -> N-Carbamoyl-L-aspartate + H+ + phosphate  (cytosol)
   Genes: 321314.9.4953_5.peg

3. Dihydroorotase, EC 3.5.2.3
   (S)-dihydroorotate + H2O <-> N-Carbamoyl-L-aspartate + H+  (cytosol)
   Genes: 321314.9.1476_6.peg

4. CTP Synthase (Glutamine), EC 6.3.4.2
   ATP + L-glutamine + H2O + UTP -> ADP + CTP + L-glutamate + 2 H+ + phosphate  (cytosol)
   Genes: 321314.9.3402_19.peg

5. dihydoorotic acid dehydrogenase (quinone8), EC 1.3.5.2
   (S)-dihydroorotate + Ubiquinone-8 -> Orotate + Ubiquinol-8  (cytosol)
   Genes: 321314.9.1364_7.peg

6. Orotidine-5-phosphate pyrophosphate phosphoribosyltransferase, EC 2.4.2.10
   Orotate + 5-Phospho-alpha-D-ribose 1-diphosphate -> Orotidine 5-phosphate + Diphosphate  (cytosol)
   Genes: 321314.9.4229_13.peg

7. Orotidine-5-Phosphate Decarboxylase, EC 4.1.1.23
   H+ + Orotidine 5-phosphate -> CO2 + UMP  (cytosol)
   Genes: 321314.9.2111_14.peg

8. dihydroorotic acid (menaquinone-8), EC 1.3.5.2
   (S)-dihydroorotate + Menaquinone 8 -> Menaquinol 8 + Orotate  (cytosol)
   Genes: 321314.9.1364_7.peg

9. Uridine Kinase (ATP:Uridine), EC 2.7.1.213, 2.7.1.48
   ATP + Uridine -> ADP + H+ + UMP  (cytosol)
   Genes: SEEC0708_RS08585 or WP_000132082.1 or (WP_023237563.1 or SEEC0708_RS04370)

10. cytidine kinase (dCTP:Cytidine), EC 2.7.1.48
   Cytidine + dCTP -> CMP + dCDP + H+  (cytosol)
   Genes: SEEC0708_RS08585 or (SEEC0708_RS04370 or WP_023237563.1)

11. cytidine kinase (dUTP:Cytidine), EC 2.7.1.48
   Cytidine + dUTP -> CMP + dUDP + H+  (cytosol)
   Genes: SEEC0708_RS08585 or (WP_023237563.1 or SEEC0708_RS04370)

12. cytidine kinase (dATP:Cytidine), EC 2.7.1.48
   Cytidine + dATP -> CMP + dADP + H+  (cytosol)
   Genes: SEEC0708_RS08585 or (WP_023237563.1 or SEEC0708_RS04370)

13. cytidine kinase (dGTP:Cytidine), EC 2.7.1.48
   Cytidine + dGTP -> CMP + dGDP + H+  (cytosol)
   Genes: SEEC0708_RS08585 or (SEEC0708_RS04370 or WP_023237563.1)

14. cytidine kinase (dTTP:Cytidine), EC 2.7.1.48
   Cytidine + dTTP -> CMP + dTDP + H+  (cytosol)
   Genes: SEEC0708_RS08585 or (WP_023237563.1 or SEEC0708_RS04370)

15. uridine kinase (GTP:Uridine), EC 2.7.1.48
   GTP + Uridine -> GDP + H+ + UMP  (cytosol)
   Genes: SEEC0708_RS08585 or WP_000132082.1 or (SEEC0708_RS04370 or WP_023237563.1)

16. uridine kinase (ITP:Uridine), EC 2.7.1.48
   ITP(3-) + Uridine -> H+ + IDP(3-) + UMP  (cytosol)
   Genes: SEEC0708_RS08585 or WP_000132082.1 or (SEEC0708_RS04370 or WP_023237563.1)

17. uridine kinase (UTP:Uridine), EC 2.7.1.48
   Uridine + UTP -> H+ + UDP + UMP  (cytosol)
   Genes: SEEC0708_RS08585 or (SEEC0708_RS04370 or WP_023237563.1)

18. uridine kinase (dCTP:Uridine), EC 2.7.1.48
   dCTP + Uridine -> dCDP + H+ + UMP  (cytosol)
   Genes: SEEC0708_RS08585 or (SEEC0708_RS04370 or WP_023237563.1)

19. uridine kinase (dUTP:Uridine), EC 2.7.1.48
   dUTP + Uridine -> dUDP + H+ + UMP  (cytosol)
   Genes: SEEC0708_RS08585 or (SEEC0708_RS04370 or WP_023237563.1)

20. uridine kinase (dATP:Uridine), EC 2.7.1.48
   dATP + Uridine -> dADP + H+ + UMP  (cytosol)
   Genes: SEEC0708_RS08585 or (WP_023237563.1 or SEEC0708_RS04370)

21. uridine kinase (dGTP:Uridine), EC 2.7.1.48
   dGTP + Uridine -> dGDP + H+ + UMP  (cytosol)
   Genes: SEEC0708_RS08585 or (WP_023237563.1 or SEEC0708_RS04370)

22. uridine kinase (dTTP:Uridine), EC 2.7.1.48
   dTTP + Uridine -> dTDP + H+ + UMP  (cytosol)
   Genes: SEEC0708_RS08585 or (SEEC0708_RS04370 or WP_023237563.1)

23. yUMP synthetase, EC 4.2.1.70
   alpha-D-Ribose 5-phosphate + uracil <-> H2O + Pseudouridine 5-phosphate  (cytosol)
   Genes: (SEEC0708_RS02820 and SEEC0708_RS07390) or (SEEC0708_RS08080 and SEEC0708_RS13290 and SEEC0708_RS13035 and (WP_023237092.1 or SEEC0708_RS05880) and SEEC0708_RS18995 and SEEC0708_RS10570)

Genes: 321314.9.4953_5.peg, 321314.9.300_4.peg, 321314.9.301_1.peg, 321314.9.3402_19.peg, 321314.9.1364_7.peg, 321314.9.1476_6.peg, 321314.9.2111_14.peg, 321314.9.4229_13.peg, SEEC0708_RS08585, WP_000132082.1, WP_023237563.1, SEEC0708_RS04370, SEEC0708_RS02820, SEEC0708_RS07390, SEEC0708_RS08080, SEEC0708_RS13290, SEEC0708_RS13035, WP_023237092.1, SEEC0708_RS05880, SEEC0708_RS18995, SEEC0708_RS10570

Subsystem: Pyrimidine synthesis